AGORA2 Aeromonas hydrophila subsp hydrophila ATCC 7966: Pyrimidine synthesis
Organism: Aeromonas hydrophila subsp hydrophila ATCC 7966
24 reactions and 18 genes.

1. Carbamoyl-Phosphate Synthase (Glutamine-Hydrolysing) (CBPS), EC 6.3.5.5
   2 ATP + L-glutamine + H2O + Bicarbonate -> 2 ADP + Carbamoyl phosphate + L-glutamate + 2 H+ + phosphate  (cytosol)
   Genes: 380703.7.2731_1.peg or 380703.7.2732_4.peg

2. aspartate carbamoyltransferase (ASPCT), EC 2.1.3.2
   L-aspartate + Carbamoyl phosphate -> N-Carbamoyl-L-aspartate + H+ + phosphate  (cytosol)
   Genes: 380703.7.4043_5.peg

3. Dihydroorotase (DHORTS), EC 3.5.2.3
   (S)-dihydroorotate + H2O <-> N-Carbamoyl-L-aspartate + H+  (cytosol)
   Genes: 380703.7.2604_6.peg

4. CTP Synthase (Glutamine) (CTPS2), EC 6.3.4.2
   ATP + L-glutamine + H2O + UTP -> ADP + CTP + L-glutamate + 2 H+ + phosphate  (cytosol)
   Genes: 380703.7.820_19.peg

5. dihydoorotic acid dehydrogenase (quinone8) (DHORD2), EC 1.3.5.2
   (S)-dihydroorotate + Ubiquinone-8 -> Orotate + Ubiquinol-8  (cytosol)
   Genes: 380703.7.2287_7.peg

6. Orotidine-5-phosphate pyrophosphate phosphoribosyltransferase (OROTPT), EC 2.4.2.10
   Orotate + 5-Phospho-alpha-D-ribose 1-diphosphate -> Orotidine 5-phosphate + Diphosphate  (cytosol)
   Genes: 380703.7.4178_13.peg

7. Orotidine-5-Phosphate Decarboxylase (OMPDC), EC 4.1.1.23
   H+ + Orotidine 5-phosphate -> CO2 + UMP  (cytosol)
   Genes: 380703.7.1829_14.peg

8. dihydroorotic acid (menaquinone-8) (DHORD5), EC 1.3.5.2
   (S)-dihydroorotate + Menaquinone 8 -> Menaquinol 8 + Orotate  (cytosol)
   Genes: 380703.7.2287_7.peg

9. thymidine kinase GTPThymidine (TMDK2), EC 2.7.1.21
   GTP + Thymidine -> dTMP + GDP + H+  (cytosol)

10. Uridine Kinase (ATP:Uridine) (URIK1), EC 2.7.1.213, 2.7.1.48
   ATP + Uridine -> ADP + H+ + UMP  (cytosol)
   Genes: g.26547.CDS.2623

11. cytidine kinase (dCTP:Cytidine) (URIK10), EC 2.7.1.48
   Cytidine + dCTP -> CMP + dCDP + H+  (cytosol)
   Genes: g.26547.CDS.2623

12. cytidine kinase (dUTP:Cytidine) (URIK11), EC 2.7.1.48
   Cytidine + dUTP -> CMP + dUDP + H+  (cytosol)
   Genes: g.26547.CDS.2623

13. cytidine kinase (dATP:Cytidine) (URIK12), EC 2.7.1.48
   Cytidine + dATP -> CMP + dADP + H+  (cytosol)
   Genes: g.26547.CDS.2623

14. cytidine kinase (dGTP:Cytidine) (URIK13), EC 2.7.1.48
   Cytidine + dGTP -> CMP + dGDP + H+  (cytosol)
   Genes: g.26547.CDS.2623

15. cytidine kinase (dTTP:Cytidine) (URIK14), EC 2.7.1.48
   Cytidine + dTTP -> CMP + dTDP + H+  (cytosol)
   Genes: g.26547.CDS.2623

16. uridine kinase (GTP:Uridine) (URIK2), EC 2.7.1.48
   GTP + Uridine -> GDP + H+ + UMP  (cytosol)
   Genes: g.26547.CDS.2623

17. uridine kinase (ITP:Uridine) (URIK3), EC 2.7.1.48
   ITP(3-) + Uridine -> H+ + IDP(3-) + UMP  (cytosol)
   Genes: g.26547.CDS.2623

18. uridine kinase (UTP:Uridine) (URIK4), EC 2.7.1.48
   Uridine + UTP -> H+ + UDP + UMP  (cytosol)
   Genes: g.26547.CDS.2623

19. uridine kinase (dCTP:Uridine) (URIK5), EC 2.7.1.48
   dCTP + Uridine -> dCDP + H+ + UMP  (cytosol)
   Genes: g.26547.CDS.2623

20. uridine kinase (dUTP:Uridine) (URIK6), EC 2.7.1.48
   dUTP + Uridine -> dUDP + H+ + UMP  (cytosol)
   Genes: g.26547.CDS.2623

21. uridine kinase (dATP:Uridine) (URIK7), EC 2.7.1.48
   dATP + Uridine -> dADP + H+ + UMP  (cytosol)
   Genes: g.26547.CDS.2623

22. uridine kinase (dGTP:Uridine) (URIK8), EC 2.7.1.48
   dGTP + Uridine -> dGDP + H+ + UMP  (cytosol)
   Genes: g.26547.CDS.2623

23. uridine kinase (dTTP:Uridine) (URIK9), EC 2.7.1.48
   dTTP + Uridine -> dTDP + H+ + UMP  (cytosol)
   Genes: g.26547.CDS.2623

24. yUMP synthetase (YUMPS), EC 4.2.1.70
   alpha-D-Ribose 5-phosphate + uracil <-> H2O + Pseudouridine 5-phosphate  (cytosol)
   Genes: (g.26547.CDS.2822 and g.26547.CDS.3679) or (g.26547.CDS.2789 and g.26547.CDS.2050 and g.26547.CDS.2956 and g.26547.CDS.3789 and (g.26547.CDS.473 or g.26547.CDS.1518) and g.26547.CDS.1896)